Nitrogen metabolism - Bradyrhizobium sp. NDS-1
KEGG pathway bran00910
Organism: Bradyrhizobium sp. NDS-1 (Prokaryotes > Bacteria > Alphaproteobacteria > Bradyrhizobium)
Projected from a reference pathway through KEGG orthologs, so not all of it need apply to this organism.
Only part of this genome's gene assignments is listed here.
Class: Metabolism > Energy metabolism

The biological process of the nitrogen cycle is a complex interplay among different microorganisms catalyzing different reactions, where nitrogen is found in various oxidation states ranging from +5 in nitrate to -3 in ammonia. The core nitrogen cycle involves four reduction pathways and two oxidation pathways. Nitrogen fixation is the process of reducing atmospheric molecular nitrogen to ammonia, a biologically useful reduced form incorporated into amino acids and other vital compounds. The ability of fixing atmospheric nitrogen by the nitrogenase enzyme complex is present in restricted prokaryotes (diazotrophs). The other reduction pathways are assimilatory nitrate reduction and dissimilatory nitrate reduction both for conversion to ammonia, and denitrification. Denitrification is a respiration in which nitrate or nitrite is reduced as a terminal electron acceptor under low oxygen or anoxic conditions, producing gaseous nitrogen compounds (N2, NO and N2O) to the atmosphere. The two oxidation pathways are nitrification and anaerobic ammonium oxidation (anammox). Nitrification is the oxidation of ammonia (NH3) with oxygen into nitrite followed by the oxidation of nitrite into nitrate. The first step is performed by ammonia-oxidizing microorganisms (e.g., Nitrosomonas and Nitrosococcus) and the second step by nitrite-oxidizing microorganisms (e.g., Nitrobacter). Anammox is a biochemical process of oxidizing ammonium (NH4+) into dinitrogen gas (N2) using nitrite as an electron acceptor. It occurs in the anammoxosome, a membrane bound compartment inside the cytoplasm, of anammox bacteria (e.g., Planctomycetes).

Reactions
* Nitrogen => Ammonia. 16 ATP + Nitrogen + 8 Reduced ferredoxin + 8 H+ + 16 H2O <=> 16 Orthophosphate + 16 ADP + 8 Oxidized ferredoxin + 2 Ammonia + Hydrogen (R05185, EC 1.18.6.1). Catalysed by nitrogenase molybdenum-iron protein alpha chain: nifD (RX330_09965); nitrogenase iron protein NifH: nifH (RX330_10445).
* Nitrite => Nitric oxide. Nitric oxide + H2O + Ferricytochrome c <=> Nitrite + Ferrocytochrome c + H+ (R00783, EC 1.7.2.1). Catalysed by nitrite reductase (NO-forming): nirK (RX330_31250).
* Nitrite => Nitric oxide. Nitric oxide + H2O + Oxidized azurin <=> Nitrite + Reduced azurin + H+ (R00785, EC 1.7.2.1). Catalysed by nitrite reductase (NO-forming): nirK.
* Nitrate <=> Nitrite. Nitrite + Acceptor + H2O <=> Nitrate + Reduced acceptor (R00798, EC 1.7.99.-). Catalysed by nitrate reductase (cytochrome): napA (RX330_31030).
* Nitrate => Nitrite. 2 Ferrocytochrome + Nitrate <=> 2 Ferricytochrome + Nitrite + H2O (R03071, EC 1.9.6.1). Catalysed by nitrate reductase (cytochrome): napA.
* L-Glutamate <=> Ammonia. L-Glutamate + NADP+ + H2O <=> 2-Oxoglutarate + Ammonia + NADPH + H+ (R00248, EC 1.4.1.13). Catalysed by glutamate synthase (NADPH) large chain: gltB (RX330_04895), gltB (RX330_10015).
* L-Glutamine => L-Glutamate. 2 L-Glutamate + NADP+ <=> L-Glutamine + 2-Oxoglutarate + NADPH + H+ (R00114, EC 1.4.1.13). Catalysed by glutamate synthase (NADPH) large chain: gltB.
* HCO3- + Cyanate => Carbamate. Cyanate + H+ + HCO3- <=> CO2 + Carbamate (R03546, EC 4.2.1.104). Catalysed by cyanate lyase: cynS (RX330_14280).
* Nitrile => Ammonia. Nitrile + 2 H2O <=> Carboxylate + Ammonia (R00540, EC 3.5.5.1). Catalysed by nitrilase: RX330_17110.

Other genes on the map
* ntrB (RX330_14270): nitrate/nitrite transport system permease protein [K15577]
* ntrB (RX330_27180): nitrate/nitrite transport system permease protein [K15577]
